filtered-Reactions.tbl (DriesClose/Validation-PaRMMoSaHN): adenosine deoxyribonucleotides de novo biosynthesis II
Organism: an organism or community that the file does not name
9 reactions and 3 genes.

1. Anaerobic Adenosine desoxribonucleotide-triphosphate reductase, EC 1.1.98.6
   H+ + ATP + Formate => H2O + CO2 + dATP  (cytosol)
   Genes: MAHDIM_01990

2. Anaerobic Cytosine desoxribonucleotide-triphosphate reductase, EC 1.1.98.6
   H+ + Formate + CTP => H2O + CO2 + dCTP  (cytosol)
   Genes: MAHDIM_01990

3. Anaerobic Guanine desoxribonucleotide-triphosphate reductase, EC 1.1.98.6
   H+ + Formate + GTP => H2O + CO2 + dGTP  (cytosol)
   Genes: MAHDIM_01990

4. Anaerobic Uridine desoxribonucleotide-triphosphate reductase, EC 1.1.98.6
   H+ + UTP + Formate => H2O + CO2 + dUTP  (cytosol)
   Genes: MAHDIM_01990

5. 2'-Deoxyadenosine 5'-diphosphate:oxidized-thioredoxin 2'-oxidoreductase, EC 1.17.4.1
   ADP + trdrd => H2O + dADP + trdox  (cytosol)
   Genes: MAHDIM_05965 and MAHDIM_05970

6. 2'-Deoxyribonucleoside diphosphate:oxidized-thioredoxin 2'-oxidoreductase, EC 1.17.4.1
   H2O + trdox + 2'-Deoxyribonucleoside diphosphate <=> trdrd + Ribonucleoside diphosphate  (cytosol)
   Genes: MAHDIM_05965 and MAHDIM_05970

7. 2'-Deoxyguanosine 5'-diphosphate:oxidized-thioredoxin 2'-oxidoreductase, EC 1.17.4.1
   GDP + trdrd => H2O + dGDP + trdox  (cytosol)
   Genes: MAHDIM_05965 and MAHDIM_05970

8. 2'-Deoxyuridine 5'-diphosphate:oxidized-thioredoxin 2'-oxidoreductase, EC 1.17.4.1
   UDP + trdrd => H2O + dUDP + trdox  (cytosol)
   Genes: MAHDIM_05965 and MAHDIM_05970

9. 2'-Deoxycytidine diphosphate:oxidized-thioredoxin 2'-oxidoreductase, EC 1.17.4.1
   CDP + trdrd => H2O + dCDP + trdox  (cytosol)
   Genes: MAHDIM_05965 and MAHDIM_05970